Exchange and demand reactions in an organism or community that the file does not name
Subsystem of SRR9219957.asm1 (Gibbons-Lab/2021_microbiome_course_data), a genome-scale metabolic model of an organism or community that the file does not name. It holds 248 reactions.

Boundary reactions, cytosol, leaves the system: 4-Hydroxy-benzyl alcohol; 4-hydroxy-5-methyl-3(2H)-furanone; Lipoate (protein bound); Molybdate.
Boundary reactions, extracellular space, both ways: (S)-Propane-1,2-diol; 1,4-alpha-D-glucan; 2',3'-Cyclic AMP; 2',3'-Cyclic CMP; 2',3'-Cyclic GMP; 2',3'-Cyclic UMP; 2 hydroxy 3 methyl butanoate; 2 hydroxy 3 methyl pentanoate; 2 Hydroxymethyl phenol; 2 methylpropanoic acid; 2-Phosphoglycolate; 3 AMP; 3 CMP; 3 methylbutanoic acid; 3 UMP; 4-Aminobutanoate; Trans 4 Hydroxy L proline; 5-Aminopentanoate; 5-Dehydro-D-gluconate; 5'-deoxyribose; 5-Methylthio-D-ribose; 4-aminobenzoate-glutamate; L Arabinitol; L Arabinitol; Acetate; Acetaldehyde; N-Acetyl-D-glucosamine; N-Acetyl-D-mannosamine; N-Acetylmuramate; N-Acetylneuraminate; R Acetoin; Adenine; Adenosine; Agmatine; Beta-Alanine; Ala L asp L; Ala L glu L; Ala-L-Thr-L; D-Alanine; L-Alanine; Ala-Gln; Ala-His; Ala-Leu; L-alanylglycine; D-Allose; N-Acetyl-D-glucosamine(anhydrous)N-Acetylmuramic acid; L-Arabinose; Arbutin; L-Arginine; L-Ascorbate; L-Asparagine; D-Aspartate; L-Aspartate; Biotin; Calcium; Cellulose (n=4 repeating units); Cellobiose; Cys Gly; Methanethiol; Choline; N,N'-diacetylchitobiose; Citrate; Chloride; Carboxymycobactin T (R=8 carbon, final carbon is carboxyl group); CO2; Co2+; Copper; L-Cysteine; Cytidine; 2,3-dihydroxybenzoate; Diacetylchitobiose; Deoxyadenosine; DAMP; DCMP; Deoxycytidine; Dextrin; Deoxyguanosine; Dihydroxyacetone; Deoxyinosine; Deoxyribose; DTMP; DUMP; Deoxyuridine; Enterochelin; Fe2+; Iron (Fe3+); Fe(III)dicitrate; Ferrypyoverdine P putida KT2440 specific; Fe-enterobactin; Folate; Formate; N-Formimidoyl-L-glutamate; D-Fructose; L-Fucose; Fumarate; Sn-Glycero-3-phosphocholine; Sn-Glycero-3-phosphoethanolamine; Glycerophosphoglycerol; Sn-Glycero-3-phospho-1-inositol; Glycerophosphoserine; Beta D-Galactose; D-Galactose; Galactitol; D-Galacturonate; D-Glucosamine; D-Glucose; Alpha D-glucose; D Gluconate; D-Glucuronate; L-Glutamine; L-Glutamate; Beta-1,3/1,4-glucan (Barley, n=4, Glc beta1->3,4 Glc); Beta-1,3/1,4-glucan (Barley, n=6, Glc beta1->3,4 Glc); Gly asn L; Gly asp L; Gly-Cys; Glycine; Gly-Gln; Gly glu L; Gly-Leu; Gly-Met; Gly-Phe; Gly pro L C7H12N2O3; Gly-Tyr; D-Glyceraldehyde; Glycine betaine; Glycerol 3-phosphate; Glycerol; Glycine-glycine-glutamine tripeptide; Guanosine; Oxidized glutathione; Reduced glutathione; Guanine; Hydrogen peroxide; H2O; Hydrogen sulfide; H+; Hexadecanoate (n-C16:0); L-Histidine; Hydroquinone; Hexanoate (n-C6:0); Hypoxanthine; Isobutanol; L-Isoleucine; IMP; Myo-Inositol; Inosine; Iron bound extracellular staphyloferrin A; Iron bound extracellular staphyloferrin B; Potassium.
Boundary reactions, extracellular space, both ways: L-Lactate; Lactose; L-Leucine; Lipoate; Laminaribiose; L-Lysine; Lysine-glutamine-glycine tripeptide; Alpha Methyl D glucoside; L-Malate; Maltose; Maltoheptaose; Maltohexaose; Maltotriose; D-Mannose; 2(alpha-D-Mannosyl)-D-glycerate; Beta Methylglucoside; Methanol; Met L ala L C8H16N2O3S; D-Methionine; L-Methionine; L methionine R oxide; L Methionine S oxide; L-methionine-R-sulfoxide; L-Methionine Sulfoxide; Magnesium; Manganese; D-Mannitol 1-phosphate; D-Mannitol; Molybdate; Ammonium; NMN; Nitrite; Nitrate; O2; Octadecanoate (n-C18:0); Octadecenoate (n-C18:1); L Ornithine; Ornithine; Oxalate; Phenylacetaldehyde; Phenylethyl alcohol; Phenethylamine; L-Phenylalanine; Phosphate; Propanoyl phosphate; Diphosphate; L-Proline; Proline-histidine-glutamine tripeptide; Putrescine; Pyoverdine P putida specific; Raffinose; D-Ribose; Riboflavin C17H20N4O6; L-Rhamnose; Sulfur; Salicylate; Salmochelin-S4; Salmochelin-S4-Fe-III; Salicin; D-Sorbitol; D-Serine; L-Serine; Serine-glutamine-glycine tripeptide; Sulfate; Spermidine; Staphyloferrin A; Staphyloferrin B; Succinate; Sucrose; Taurine; Tagatose; Thiamin; L-Threonine; Thymidine; Trehalose; L-Tryptophan; Thiosulfate; Tetradecanoate (n-C14:0); Trithionate; L-Tyrosine; UDP-N-acetyl-D-glucosamine; Undecaprenyl diphosphate; Undecaprenyl phosphate; Uracil; Urate; Urea; Uridine; L-Valine; Xanthine; Xylotriose; D-Xylose; Xylan (4 backbone units, 1 glcur side chain); Xylobiose; Zinc.